Retinol metabolism in Escherichia coli O26:H11 str. 11368
Subsystem of Escherichia_23 (cgj-tang/MAMBO_MCMC_run), a genome-scale metabolic model of Escherichia coli O26:H11 str. 11368. It holds 6 reactions and 7 genes.
The model file names no subsystems; reactions are grouped by the subsystem or pathway that their identifiers have in BiGG, VMH, KEGG or MetaCyc, so a group may be only a fragment of its pathway.

- Palmitoyl-CoA + Retinol <-> CoA + Retinol palmitate in the cytosol_0. Palmitoyl-CoA:retinol O-acyltransferase (EC 2.3.1.76), encoded by fig|573235.3.peg.3354.
- Retinol + Acyl-CoA <-> CoA + H+ + Retinyl ester in the cytosol_0. Acyl-CoA:retinol O-acyltransferase (EC 2.3.1.76), encoded by fig|573235.3.peg.3354.
- NAD + Retinol <-> NADH + H+ + Retinal in the cytosol_0. Retinol:NAD+ oxidoreductase (EC 1.1.1.1, 1.1.1.105), encoded by (fig|573235.3.peg.1783) or (fig|573235.3.peg.5164) or (fig|573235.3.peg.2110) or (fig|573235.3.peg.5616) or (fig|573235.3.peg.360).
- H2O + NAD + Retinal <-> NADH + 2 H+ + Tretin M in the cytosol_0. retinal:NAD+ oxidoreductase (EC 1.2.1.36), encoded by fig|573235.3.peg.2021.
- Palmitoyl-CoA + 11-cis-Retinol <-> CoA + 11-cis-Retinyl palmitate in the cytosol_0. Palmitoyl-CoA:retinol O-acyltransferase (EC 2.3.1.76), encoded by fig|573235.3.peg.3354.
- H2O + NAD + 9-cis-Retinal <-> NADH + 2 H+ + 9-cis-Retinoic acid in the cytosol_0. retinal:NAD+ oxidoreductase (EC 1.2.1.36), encoded by fig|573235.3.peg.2021.